A KEGG organism pathway
Organism: Candidatus Contubernalis alkaliaceticus (Prokaryotes > Bacteria > other Bacillota > Contubernalis)
Genes are placed on KEGG's reference pathway by orthology. The organism may not use every step.

## Reaction sequence 1
1. alpha-D-Glucose => alpha-D-Glucose 6-phosphate. ATP + alpha-D-Glucose <=> ADP + alpha-D-Glucose 6-phosphate (R01786, EC 2.7.1.2). Catalysed by glucokinase: HUE98_15865.
2. alpha-D-Glucose 6-phosphate <=> D-Fructose 6-phosphate (R13199, EC 5.3.1.9). Catalysed by glucose-6-phosphate isomerase: HUE98_02230.
3. D-Fructose 6-phosphate => D-Fructose 1,6-bisphosphate. ATP + D-Fructose 6-phosphate <=> ADP + D-Fructose 1,6-bisphosphate (R00756, EC 2.7.1.11). Catalysed by 6-phosphofructokinase 1: pfkA (HUE98_05210).
4. D-Fructose 1,6-bisphosphate <=> Glycerone phosphate + D-Glyceraldehyde 3-phosphate (R01068, EC 4.1.2.13). Catalysed by fructose-bisphosphate aldolase, class II: HUE98_17335; fructose-bisphosphate aldolase, class I: HUE98_04195.
5. Glycerone phosphate <=> D-Glyceraldehyde 3-phosphate. D-Glyceraldehyde 3-phosphate <=> Glycerone phosphate (R01015, EC 5.3.1.1). Catalysed by triosephosphate isomerase (TIM): HUE98_01035.
6. D-Glyceraldehyde 3-phosphate <=> 3-Phospho-D-glyceroyl phosphate. D-Glyceraldehyde 3-phosphate + Orthophosphate + NAD+ <=> 3-Phospho-D-glyceroyl phosphate + NADH + H+ (R01061, EC 1.2.1.12). Catalysed by glyceraldehyde 3-phosphate dehydrogenase (phosphorylating): gap (HUE98_01025), gap (HUE98_15920).
7. 3-Phospho-D-glyceroyl phosphate <=> 3-Phospho-D-glycerate. ATP + 3-Phospho-D-glycerate <=> ADP + 3-Phospho-D-glyceroyl phosphate (R01512, EC 2.7.2.3). Catalysed by phosphoglycerate kinase: HUE98_01030.
8. 3-Phospho-D-glycerate <=> 2-Phospho-D-glycerate. 2-Phospho-D-glycerate <=> 3-Phospho-D-glycerate (R01518, EC 5.4.2.12). Catalysed by 2,3-bisphosphoglycerate-independent phosphoglycerate mutase: HUE98_01040; 2,3-bisphosphoglycerate-independent phosphoglycerate mutase: apgM (HUE98_01510), HUE98_04595.
9. 2-Phospho-D-glycerate <=> Phosphoenolpyruvate. 2-Phospho-D-glycerate <=> Phosphoenolpyruvate + H2O (R00658, EC 4.2.1.11). Catalysed by enolase 1/2/3: eno (HUE98_01045).
10. Phosphoenolpyruvate => Pyruvate. ATP + Pyruvate <=> ADP + Phosphoenolpyruvate (R00200, EC 2.7.1.40). Catalysed by pyruvate kinase: pyk (HUE98_05215).

## Reaction sequence 2
1. D-Fructose 6-phosphate + D-Glyceraldehyde 3-phosphate <=> D-Erythrose 4-phosphate + D-Xylulose 5-phosphate (R01067, EC 2.2.1.1). Catalysed by transketolase: HUE98_00935, HUE98_00940.
2. D-Erythrose 4-phosphate + D-Fructose 6-phosphate <=> Sedoheptulose 7-phosphate + D-Glyceraldehyde 3-phosphate. Sedoheptulose 7-phosphate + D-Glyceraldehyde 3-phosphate <=> D-Erythrose 4-phosphate + D-Fructose 6-phosphate (R08575, EC 2.2.1.2). Catalysed by transaldolase: fsa (HUE98_17330).
3. Sedoheptulose 7-phosphate + D-Glyceraldehyde 3-phosphate <=> D-Ribose 5-phosphate + D-Xylulose 5-phosphate (R01641, EC 2.2.1.1). Catalysed by transketolase: HUE98_00935, HUE98_00940.
4. D-Xylulose 5-phosphate <=> D-Ribulose 5-phosphate. D-Ribulose 5-phosphate <=> D-Xylulose 5-phosphate (R01529, EC 5.1.3.1). Catalysed by ribulose-phosphate 3-epimerase: HUE98_12145.
5. D-Ribulose 5-phosphate <=> D-Ribose 5-phosphate. D-Ribose 5-phosphate <=> D-Ribulose 5-phosphate (R01056, EC 5.3.1.6). Catalysed by ribose 5-phosphate isomerase B: rpiB (HUE98_17225).

## Reaction sequence 3
1. 3-Phospho-D-glycerate => 3-Phosphonooxypyruvate. 3-Phospho-D-glycerate + NAD+ <=> 3-Phosphonooxypyruvate + NADH + H+ (R01513, EC 1.1.1.95). Catalysed by D-3-phosphoglycerate dehydrogenase / 2-oxoglutarate reductase: HUE98_04625.
2. 3-Phosphonooxypyruvate => O-Phospho-L-serine. O-Phospho-L-serine + 2-Oxoglutarate <=> 3-Phosphonooxypyruvate + L-Glutamate (R04173, EC 2.6.1.52). Catalysed by phosphoserine aminotransferase: serC (HUE98_13220).
3. O-Phospho-L-serine => L-Serine. O-Phospho-L-serine + H2O <=> L-Serine + Orthophosphate (R00582, EC 3.1.3.3). Catalysed by phosphoserine phosphatase: HUE98_06560.

## Reaction sequence 4
1. Oxaloacetate + Acetyl-CoA <=> Citrate. Citrate + CoA <=> Acetyl-CoA + H2O + Oxaloacetate (R00351, EC 2.3.3.1). Catalysed by citrate synthase: HUE98_05640, HUE98_09025.
2. Citrate => Isocitrate. Citrate <=> cis-Aconitate + H2O (R01325, EC 4.2.1.3). Catalysed by aconitate hydratase: HUE98_07280. Then: Isocitrate <=> cis-Aconitate + H2O (R01900, EC 4.2.1.3). Catalysed by aconitate hydratase: HUE98_07280. Alternatively: Citrate <=> Isocitrate (R01324, EC 4.2.1.3). Catalysed by aconitate hydratase: HUE98_07280.
3. Isocitrate <=> 2-Oxoglutarate. Isocitrate + NAD+ <=> 2-Oxoglutarate + CO2 + NADH + H+ (R00709, EC 1.1.1.41). Catalysed by isocitrate dehydrogenase (NAD+): HUE98_05585.

## Reaction sequence 5
1. L-Serine => O-Acetyl-L-serine. L-Serine + Acetyl-CoA <=> O-Acetyl-L-serine + CoA (R00586, EC 2.3.1.30). Catalysed by serine O-acetyltransferase: cysE (HUE98_15405).
2. O-Acetyl-L-serine + Hydrogen sulfide => L-Cysteine. O-Acetyl-L-serine + Hydrogen sulfide <=> L-Cysteine + Acetate (R00897, EC 2.5.1.47). Catalysed by cysteine synthase: cysK (HUE98_04855), cysK (HUE98_06575), cysK (HUE98_17265).

## Reaction sequence 6 (genes listed for only part of it)
1. CO2 + D-Ribulose 1,5-bisphosphate => 3-Phospho-D-glycerate. Reaction R00024. No gene is listed for this step.
2. 3-Phospho-D-glycerate <=> 3-Phospho-D-glyceroyl phosphate. Reaction R01512 (HUE98_01030), as in step 7 of reaction sequence 1.
3. 3-Phospho-D-glyceroyl phosphate <=> D-Glyceraldehyde 3-phosphate. Reaction R01061 (gap), as in step 6 of reaction sequence 1.
4. D-Glyceraldehyde 3-phosphate <=> Glycerone phosphate. Reaction R01015 (HUE98_01035), as in step 5 of reaction sequence 1.
5. D-Glyceraldehyde 3-phosphate + Glycerone phosphate <=> D-Fructose 1,6-bisphosphate. Reaction R01068 (HUE98_17335, HUE98_04195), as in step 4 of reaction sequence 1.
6. D-Fructose 1,6-bisphosphate => D-Fructose 6-phosphate. D-Fructose 1,6-bisphosphate + H2O <=> D-Fructose 6-phosphate + Orthophosphate (R00762, EC 3.1.3.11). Catalysed by fructose-1,6-bisphosphatase II: glpX (HUE98_17325).
7. D-Fructose 6-phosphate + D-Glyceraldehyde 3-phosphate <=> D-Erythrose 4-phosphate + D-Xylulose 5-phosphate. Reaction R01067 (HUE98_00935, HUE98_00940), as in step 1 of reaction sequence 2.
8. D-Erythrose 4-phosphate + Glycerone phosphate => Sedoheptulose 1,7-bisphosphate. Sedoheptulose 1,7-bisphosphate <=> Glycerone phosphate + D-Erythrose 4-phosphate (R01829, EC 4.1.2.13). Catalysed by fructose-bisphosphate aldolase, class II: HUE98_17335; fructose-bisphosphate aldolase, class I: HUE98_04195.
9. From the product of step 7: D-Erythrose 4-phosphate + D-Fructose 6-phosphate <=> Sedoheptulose 7-phosphate + D-Glyceraldehyde 3-phosphate. Reaction R08575 (fsa), as in step 2 of reaction sequence 2.
10. From the product of step 8: Sedoheptulose 1,7-bisphosphate => Sedoheptulose 7-phosphate. Reaction R01845. No gene is listed for this step.
11. Sedoheptulose 7-phosphate + D-Glyceraldehyde 3-phosphate <=> D-Ribose 5-phosphate + D-Xylulose 5-phosphate. Reaction R01641 (HUE98_00935, HUE98_00940), as in step 3 of reaction sequence 2.
12. D-Ribose 5-phosphate <=> D-Ribulose 5-phosphate. Reaction R01056 (rpiB), as in step 5 of reaction sequence 2.
13. From the product of step 11: D-Xylulose 5-phosphate <=> D-Ribulose 5-phosphate. Reaction R01529 (HUE98_12145), as in step 4 of reaction sequence 2.
14. D-Ribulose 5-phosphate => D-Ribulose 1,5-bisphosphate. Reaction R01523. No gene is listed for this step.

## Reaction sequence 7 (genes listed for only part of it)
1. CO2 <=> CO. CO + H2O + 2 Oxidized ferredoxin <=> CO2 + 2 Reduced ferredoxin + 2 H+ (R07157, EC 1.2.7.4). Catalysed by anaerobic carbon-monoxide dehydrogenase iron sulfur subunit: HUE98_07140, HUE98_10165; anaerobic carbon-monoxide dehydrogenase catalytic subunit: cooS (HUE98_10145), cooS (HUE98_15625), cooS (HUE98_15635).
2. From the substrate of step 1: CO2 => Formate. Reaction R00134 or R12754. No gene is listed for this step.
3. Formate + Tetrahydrofolate => 10-Formyltetrahydrofolate. Tetrahydrofolate + Formate + ATP <=> ADP + Orthophosphate + 10-Formyltetrahydrofolate (R00943, EC 6.3.4.3). Catalysed by formate--tetrahydrofolate ligase: HUE98_00650.
4. 10-Formyltetrahydrofolate => 5,10-Methenyltetrahydrofolate. 5,10-Methenyltetrahydrofolate + H2O <=> 10-Formyltetrahydrofolate + H+ (R01655, EC 3.5.4.9). Catalysed by methylenetetrahydrofolate dehydrogenase (NADP+) / methenyltetrahydrofolate cyclohydrolase: HUE98_10805, HUE98_10815; methenyltetrahydrofolate cyclohydrolase: HUE98_10810.
5. 5,10-Methenyltetrahydrofolate => 5,10-Methylenetetrahydrofolate. 5,10-Methylenetetrahydrofolate + NADP+ <=> 5,10-Methenyltetrahydrofolate + NADPH (R01220, EC 1.5.1.5). Catalysed by methylenetetrahydrofolate dehydrogenase (NADP+) / methenyltetrahydrofolate cyclohydrolase: HUE98_10805, HUE98_10815.
6. 5,10-Methylenetetrahydrofolate => 5-Methyltetrahydrofolate. 5-Methyltetrahydrofolate + NAD+ <=> 5,10-Methylenetetrahydrofolate + NADH + H+ (R07168, EC 1.5.1.54). Catalysed by methylenetetrahydrofolate reductase (NADH): HUE98_09365, HUE98_15585.
7. CO + 5-Methyltetrahydrofolate => Tetrahydrofolate + Acetyl-CoA. 5-Methyltetrahydrofolate + Co(I) corrinoid protein + H+ <=> Methyl-Co(III) corrinoid protein + Tetrahydrofolate (R02289, EC 2.1.1.258). Catalysed by 5-methyltetrahydrofolate corrinoid/iron sulfur protein methyltransferase: HUE98_15605. Then: Acetyl-CoA + Co(I) corrinoid protein + H+ <=> CO + Methyl-Co(III) corrinoid protein + CoA (R08433, EC 2.3.1.169). Catalysed by acetyl-CoA synthase: cdhC (HUE98_15620). Alternatively: Tetrahydrofolate + Acetyl-CoA <=> 5-Methyltetrahydrofolate + CoA + CO (R10243, EC 2.1.1.258, 2.3.1.169). Catalysed by acetyl-CoA decarbonylase/synthase, CODH/ACS complex subunit delta: HUE98_15610; acetyl-CoA decarbonylase/synthase, CODH/ACS complex subunit gamma: HUE98_15615; acetyl-CoA synthase: cdhC; 5-methyltetrahydrofolate corrinoid/iron sulfur protein methyltransferase: HUE98_15605.

## Reaction sequence 8 (genes listed for only part of it)
1. Methylamine => 2-(Methylthio)ethanesulfonate. Reaction R09998. No gene is listed for this step.
2. New starting compound: Dimethylamine => 2-(Methylthio)ethanesulfonate. Dimethylamine + Coenzyme M <=> 2-(Methylthio)ethanesulfonate + Methylamine (R09999, EC 2.1.1.247, 2.1.1.249). Catalysed by dimethylamine corrinoid protein: HUE98_01425.
3. New starting compound: Trimethylamine => 2-(Methylthio)ethanesulfonate. Trimethylamine + Coenzyme M <=> 2-(Methylthio)ethanesulfonate + Dimethylamine (R09124, EC 2.1.1.250). Catalysed by trimethylamine---corrinoid protein Co-methyltransferase: HUE98_00770.
4. 2-(Methylthio)ethanesulfonate + Coenzyme B => Methane + Coenzyme M 7-mercaptoheptanoylthreonine-phosphate heterodisulfide. Reaction R04541. No gene is listed for this step.
5. Coenzyme M 7-mercaptoheptanoylthreonine-phosphate heterodisulfide => Coenzyme B. Coenzyme B + Coenzyme M + 2 Oxidized ferredoxin <=> Coenzyme M 7-mercaptoheptanoylthreonine-phosphate heterodisulfide + 2 Reduced ferredoxin + 2 H+ (R11931, EC 1.8.7.3). Catalysed by heterodisulfide reductase subunit A2: HUE98_15580, HUE98_15600; heterodisulfide reductase subunit B2: HUE98_11610; heterodisulfide reductase subunit C2: HUE98_11615. Alternatively: Coenzyme B + Coenzyme M + 2 Coenzyme F420 + 2 Reduced ferredoxin + 2 H+ <=> Coenzyme M 7-mercaptoheptanoylthreonine-phosphate heterodisulfide + 2 Reduced coenzyme F420 + 2 Oxidized ferredoxin (R11928, EC 1.8.98.4). Catalysed by heterodisulfide reductase subunit A2: HUE98_15580, HUE98_15600; heterodisulfide reductase subunit B2: HUE98_11610; heterodisulfide reductase subunit C2: HUE98_11615. Alternatively: Coenzyme B + Coenzyme M + 2 Reduced ferredoxin + 2 H+ <=> Coenzyme M 7-mercaptoheptanoylthreonine-phosphate heterodisulfide + 2 Oxidized ferredoxin + 2 Hydrogen (R11943, EC 1.8.98.5). Catalysed by heterodisulfide reductase subunit A2: HUE98_15580, HUE98_15600; heterodisulfide reductase subunit B2: HUE98_11610; heterodisulfide reductase subunit C2: HUE98_11615; F420-non-reducing hydrogenase iron-sulfur subunit: HUE98_15595. Alternatively: Coenzyme B + Coenzyme M + 2 Reduced ferredoxin + 2 CO2 + 2 H+ <=> Coenzyme M 7-mercaptoheptanoylthreonine-phosphate heterodisulfide + 2 Oxidized ferredoxin + 2 Formate (R11944, EC 1.8.98.6). Catalysed by heterodisulfide reductase subunit A2: HUE98_15580, HUE98_15600; heterodisulfide reductase subunit B2: HUE98_11610; heterodisulfide reductase subunit C2: HUE98_11615; F420-non-reducing hydrogenase iron-sulfur subunit: HUE98_15595.

## Further reactions
Acetyl-CoA => Malonyl-CoA. ATP + Acetyl-CoA + HCO3- <=> ADP + Orthophosphate + Malonyl-CoA (R00742, EC 6.4.1.2). Catalysed by acetyl-CoA carboxylase carboxyl transferase subunit alpha: HUE98_05205; acetyl-CoA carboxylase carboxyl transferase subunit beta: HUE98_05200.
Fumarate <=> (S)-Malate. (S)-Malate <=> Fumarate + H2O (R01082, EC 4.2.1.2). Catalysed by fumarate hydratase subunit alpha: HUE98_05525; fumarate hydratase subunit beta: HUE98_05530.
Acetyl-CoA <=> Pyruvate. 2 Reduced ferredoxin + Acetyl-CoA + CO2 + 2 H+ <=> 2 Oxidized ferredoxin + Pyruvate + CoA (R01196, EC 1.2.7.1, 1.2.7.11). Catalysed by pyruvate ferredoxin oxidoreductase alpha subunit: porA (HUE98_04300), porA (HUE98_05040); pyruvate ferredoxin oxidoreductase beta subunit: HUE98_02355, HUE98_04295, HUE98_05045; pyruvate ferredoxin oxidoreductase delta subunit: HUE98_02345, HUE98_05035; pyruvate ferredoxin oxidoreductase gamma subunit: HUE98_04305, HUE98_05030; 2-oxoglutarate/2-oxoacid ferredoxin oxidoreductase subunit alpha: HUE98_00305, HUE98_15390; 2-oxoglutarate/2-oxoacid ferredoxin oxidoreductase subunit beta: HUE98_00310, HUE98_15385; 2-oxoisovalerate/pyruvate ferredoxin oxidoreductase gamma subunit: HUE98_02340.
Pyruvate => Phosphoenolpyruvate. ATP + Pyruvate + Orthophosphate <=> AMP + Phosphoenolpyruvate + Diphosphate (R00206, EC 2.7.9.1). Catalysed by pyruvate, orthophosphate dikinase: HUE98_13340.
Succinyl-CoA <=> 2-Oxoglutarate. 2 Reduced ferredoxin + Succinyl-CoA + CO2 + 2 H+ <=> 2 Oxidized ferredoxin + 2-Oxoglutarate + CoA (R01197, EC 1.2.7.11, 1.2.7.3). Catalysed by 2-oxoglutarate/2-oxoacid ferredoxin oxidoreductase subunit alpha: HUE98_00305, HUE98_15390; 2-oxoglutarate/2-oxoacid ferredoxin oxidoreductase subunit beta: HUE98_00310, HUE98_15385.
Glycine => L-Serine. 5,10-Methylenetetrahydrofolate + Glycine + H2O <=> Tetrahydrofolate + L-Serine (R00945, EC 2.1.2.1). Catalysed by glycine hydroxymethyltransferase: HUE98_17220.
Glycine => Ammonia. Glycine + Tetrahydrofolate + NAD+ <=> 5,10-Methylenetetrahydrofolate + Ammonia + CO2 + NADH + H+ (R01221, EC 1.4.1.27). Catalysed by dihydrolipoyl dehydrogenase: lpdA (HUE98_05475); glycine cleavage system H protein: HUE98_05445, HUE98_05480.
(S)-Malate <=> Pyruvate. (S)-Malate + NAD+ <=> Pyruvate + CO2 + NADH + H+ (R00214, EC 1.1.1.38). Catalysed by malate dehydrogenase (oxaloacetate-decarboxylating): HUE98_11620.
CO2 <=> Formylmethanofuran. Formylmethanofuran + 2 Oxidized ferredoxin + H2O <=> Methanofuran + 2 Reduced ferredoxin + CO2 + 2 H+ (R03015, EC 1.2.7.12). Catalysed by formylmethanofuran dehydrogenase subunit E: HUE98_13410.
Acetate <=> Acetyl phosphate. ATP + Acetate <=> ADP + Acetyl phosphate (R00315, EC 2.7.2.1). Catalysed by acetate kinase: HUE98_12925.
Acetate => Acetyl-CoA. ATP + Acetate + CoA <=> AMP + Diphosphate + Acetyl-CoA (R00235, EC 6.2.1.1). Catalysed by acetyl-CoA synthetase: acs (HUE98_05145), acs (HUE98_05150).
Acetyl-CoA => 5-Methyl-5,6,7,8-tetrahydromethanopterin. Acetyl-CoA + 5,6,7,8-Tetrahydromethanopterin <=> CoA + 5-Methyl-5,6,7,8-tetrahydromethanopterin + CO (R09096). Catalysed by acetyl-CoA decarbonylase/synthase, CODH/ACS complex subunit delta: HUE98_15610; acetyl-CoA decarbonylase/synthase, CODH/ACS complex subunit gamma: HUE98_15615.
Oxaloacetate => Phosphoenolpyruvate. ATP + Oxaloacetate <=> ADP + Phosphoenolpyruvate + CO2 (R00341, EC 4.1.1.49). Catalysed by phosphoenolpyruvate carboxykinase (ATP): pckA (HUE98_10170).
Dihydrolipoylprotein => Lipoylprotein. Dihydrolipoylprotein + NAD+ <=> Lipoylprotein + NADH + H+ (R03815, EC 1.8.1.4). Catalysed by dihydrolipoyl dehydrogenase: lpdA.
Methanol => 2-(Methylthio)ethanesulfonate. Methanol + Coenzyme M <=> 2-(Methylthio)ethanesulfonate + H2O (R09098, EC 2.1.1.246). Catalysed by [methyl-Co(III) methanol/glycine betaine-specific corrinoid protein]:coenzyme M methyltransferase: HUE98_05430.
CO => Acetyl-CoA. Acetyl-CoA + Tetrahydrosarcinapterin <=> CoA + 5-Methyl-H4SPT + CO (R10219). Catalysed by acetyl-CoA decarbonylase/synthase, CODH/ACS complex subunit delta: HUE98_15610; acetyl-CoA decarbonylase/synthase, CODH/ACS complex subunit gamma: HUE98_15615.
D-Ribose 5-phosphate <=> 5-Phospho-alpha-D-ribose 1-diphosphate. ATP + D-Ribose 5-phosphate <=> AMP + 5-Phospho-alpha-D-ribose 1-diphosphate (R01049, EC 2.7.6.1). Catalysed by ribose-phosphate pyrophosphokinase: HUE98_00530.
D-Glyceraldehyde => D-Glycerate. D-Glyceraldehyde + H2O + Oxidized ferredoxin <=> D-Glycerate + H+ + Reduced ferredoxin (R08571, EC 1.2.7.5). Catalysed by aldehyde:ferredoxin oxidoreductase: HUE98_02265, HUE98_03020, HUE98_05275.
Pyruvate => Acetyl-CoA. Pyruvate + CoA + NAD+ <=> Acetyl-CoA + CO2 + NADH + H+ (R00209, EC 1.2.1.104). Catalysed by dihydrolipoyl dehydrogenase: lpdA.
2-Oxoglutarate => Succinyl-CoA. 2-Oxoglutarate + CoA + NAD+ <=> Succinyl-CoA + CO2 + NADH + H+ (R08549, EC 1.2.1.105). Catalysed by dihydrolipoyl dehydrogenase: lpdA.
alpha-D-Glucose 6-phosphate <=> beta-D-Fructose 6-phosphate (R02740, EC 5.3.1.9). Catalysed by glucose-6-phosphate isomerase: HUE98_02230.
L-Serine => Ammonia + Pyruvate. L-Serine <=> Pyruvate + Ammonia (R00220, EC 4.3.1.19). Catalysed by threonine dehydratase: HUE98_00515.
Formylmethanofuran => Formate. Formylmethanofuran + H2O <=> Formate + Methanofuran (R08060, EC 1.2.7.12). Catalysed by formylmethanofuran dehydrogenase subunit E: HUE98_13410.
Formate => CO2. Formate + NAD+ <=> H+ + CO2 + NADH (R00519, EC 1.17.1.9). Catalysed by formate dehydrogenase major subunit: fdnG (HUE98_01270); formate dehydrogenase iron-sulfur subunit: HUE98_01275, HUE98_04990.

Name of this pathway: Carbon metabolism - Candidatus Contubernalis alkaliaceticus
KEGG pathway calk01200
Class: Pathway map

Carbon metabolism is the most basic aspect of life. This map presents an overall view of central carbon metabolism, where the number of carbons is shown for each compound denoted by a circle, excluding a cofactor (CoA, CoM, THF, or THMPT) that is replaced by an asterisk. The map contains carbon utilization pathways of glycolysis (map00010), pentose phosphate pathway (map00030), and citrate cycle (map00020), and six known carbon fixation pathways (map00710 and map00720) as well as some pathways of methane metabolism (map00680). The six carbon fixation pathways are: (1) reductive pentose phosphate cycle (Calvin cycle) in plants and cyanobacteria that perform oxygenic photosynthesis, (2) reductive citrate cycle in photosynthetic green sulfur bacteria and some chemolithoautotrophs, (3) 3-hydroxypropionate bi-cycle in photosynthetic green nonsulfur bacteria, two variants of 4-hydroxybutyrate pathways in Crenarchaeota called (4) hydroxypropionate-hydroxybutyrate cycle and (5) dicarboxylate-hydroxybutyrate cycle, and (6) reductive acetyl-CoA pathway in methanogenic bacteria.

## Modules complete in this genome
Serine biosynthesis, glycerate-3P => serine (M00020)
Cysteine biosynthesis, serine => cysteine (M00021)
Citrate cycle, first carbon oxidation, oxaloacetate => 2-oxoglutarate (M00010)
Glycolysis, core module involving three-carbon compounds (M00002)
PRPP biosynthesis, ribose-5P => PRPP (M00005)
Glycolysis (Embden-Meyerhof pathway), glucose => pyruvate (M00001)
Pentose phosphate pathway, non-oxidative phase, fructose-6P => ribose-5P (M00007)
Pyruvate oxidation, pyruvate => acetyl-CoA (M00307)
